R_bromii_L263 (cumbof/muODE): glycogen degradation I
Organism: an organism or community that the file does not name
58 reactions and 10 genes.

1. sucrose glucohydrolase, EC 3.2.1.26, 3.2.1.48
   H2O + Sucrose -> D-Glucose + D-Fructose  (cytosol)
   Genes: NZ_DS480312_1_178 or NZ_DS480322_1_149 or NZ_DS480324_1_115 or NZ_DS480324_1_92 or NZ_DS480325_1_152
   KEGG R00801, R06087; MetaNetX MNXR104638

2. ATP:D-glucose 6-phosphotransferase, EC 2.7.1.1, 2.7.1.2
   D-Glucose + ATP -> H+ + ADP + D-glucose-6-phosphate  (cytosol)
   Genes: NZ_DS480318_1_105
   KEGG R00299; MetaNetX MNXR100612

3. alpha-D-Glucose 1-phosphate 1,6-phosphomutase, EC 5.4.2.2
   Glucose-1-phosphate <-> D-glucose-6-phosphate  (cytosol)
   Genes: NZ_DS480311_1_42
   KEGG R08639; MetaNetX MNXR102548

4. ITP:D-glucose 6-phosphotransferase, EC 2.7.1.1, 2.7.1.2
   D-Glucose + ITP -> H+ + D-glucose-6-phosphate + IDP  (cytosol)
   Genes: NZ_DS480318_1_105
   KEGG R00725; MetaNetX MNXR105324

5. dATP:D-glucose 6-phosphotransferase, EC 2.7.1.1, 2.7.1.2
   D-Glucose + dATP -> H+ + D-glucose-6-phosphate + dADP  (cytosol)
   Genes: NZ_DS480318_1_105
   KEGG R01139; MetaNetX MNXR105325

6. Amylomaltase (maltotriose), EC 2.4.1.25
   Maltose + Amylotriose <-> D-Glucose + Maltotetraose  (cytosol)
   Genes: NZ_DS480312_1_11 or NZ_DS480325_1_34
   MetaNetX MNXR95800

7. Amylomaltase (maltotetraose), EC 2.4.1.25
   Maltose + Maltotetraose <-> D-Glucose + Maltopentaose  (cytosol)
   Genes: NZ_DS480312_1_11 or NZ_DS480325_1_34
   MetaNetX MNXR95801

8. Amylomaltase (maltopentaose), EC 2.4.1.25
   Maltose + Maltopentaose <-> D-Glucose + Maltohexaose  (cytosol)
   Genes: NZ_DS480312_1_11 or NZ_DS480325_1_34
   MetaNetX MNXR95802

9. Amylomaltase (maltohexaose), EC 2.4.1.25
   Maltose + Maltohexaose <-> D-Glucose + Maltoheptaose  (cytosol)
   Genes: NZ_DS480312_1_11 or NZ_DS480325_1_34
   MetaNetX MNXR95803

10. ATP:D-fructose 6-phosphotransferase, EC 2.7.1.1, 2.7.1.2
   ATP + D-Fructose -> H+ + ADP + D-fructose-6-phosphate  (cytosol)
   Genes: NZ_DS480318_1_105
   KEGG R00760; MetaNetX MNXR106668

11. ITP:D-fructose 6-phosphotransferase, EC 2.7.1.1, 2.7.1.2
   ITP + D-Fructose -> H+ + IDP + D-fructose-6-phosphate  (cytosol)
   Genes: NZ_DS480318_1_105
   KEGG R00876; MetaNetX MNXR106729

12. dATP:D-fructose 6-phosphotransferase, EC 2.7.1.1, 2.7.1.2
   D-Fructose + dATP -> H+ + D-fructose-6-phosphate + dADP  (cytosol)
   Genes: NZ_DS480318_1_105
   KEGG R01140; MetaNetX MNXR106836

13. ATP:D-fructose 6-phosphotransferase, EC 2.7.1.1, 2.7.1.2
   ATP + D-Fructose -> H+ + ADP + 6-O-phosphonato-beta-D-fructofuranose  (cytosol)
   Genes: NZ_DS480318_1_105

14. ITP:D-fructose 6-phosphotransferase, EC 2.7.1.1, 2.7.1.2
   ITP + D-Fructose -> H+ + IDP + 6-O-phosphonato-beta-D-fructofuranose  (cytosol)
   Genes: NZ_DS480318_1_105

15. dATP:D-fructose 6-phosphotransferase, EC 2.7.1.1, 2.7.1.2
   D-Fructose + dATP -> H+ + dADP + 6-O-phosphonato-beta-D-fructofuranose  (cytosol)
   Genes: NZ_DS480318_1_105

16. D-Ribose 1,5-phosphomutase, EC 5.4.2.2
   Ribose 1-phosphate <-> ribose-5-phosphate  (cytosol)
   Genes: NZ_DS480311_1_42
   MetaNetX MNXR106810

17. ATP:D-mannose 6-phosphotransferase, EC 2.7.1.1, 2.7.1.2
   ATP + D-Mannose -> H+ + ADP + D-mannose-6-phosphate  (cytosol)
   Genes: NZ_DS480318_1_105
   KEGG R01326; MetaNetX MNXR95795

18. ITP:D-mannose 6-phosphotransferase, EC 2.7.1.1, 2.7.1.2
   ITP + D-Mannose -> H+ + IDP + D-mannose-6-phosphate  (cytosol)
   Genes: NZ_DS480318_1_105
   KEGG R01327; MetaNetX MNXR105328

19. dATP:D-mannose 6-phosphotransferase, EC 2.7.1.1, 2.7.1.2
   dATP + D-Mannose -> H+ + dADP + D-mannose-6-phosphate  (cytosol)
   Genes: NZ_DS480318_1_105
   KEGG R01330; MetaNetX MNXR105329

20. ATP:D-glucosamine 6-phosphotransferase, EC 2.7.1.1, 2.7.1.2
   ATP + GLUM -> H+ + ADP + D-Glucosamine phosphate  (cytosol)
   Genes: NZ_DS480318_1_105
   KEGG R01961; MetaNetX MNXR100613

21. ITP:D-glucosamine 6-phosphotransferase, EC 2.7.1.1, 2.7.1.2
   ITP + GLUM -> H+ + IDP + D-Glucosamine phosphate  (cytosol)
   Genes: NZ_DS480318_1_105
   KEGG R01964; MetaNetX MNXR105330

22. dATP:D-glucosamine 6-phosphotransferase, EC 2.7.1.1, 2.7.1.2
   dATP + GLUM -> H+ + D-Glucosamine phosphate + dADP  (cytosol)
   Genes: NZ_DS480318_1_105
   KEGG R01965; MetaNetX MNXR105331

23. ATP:D-hexose 6-phosphotransferase, EC 2.7.1.1, 2.7.1.2
   ATP + D-Hexose -> ADP + D-Hexose 6-phosphate  (cytosol)
   Genes: NZ_DS480318_1_105
   KEGG R02848; MetaNetX MNXR107773

24. ITP:D-hexose 6-phosphotransferase, EC 2.7.1.1, 2.7.1.2
   ITP + D-Hexose -> IDP + D-Hexose 6-phosphate  (cytosol)
   Genes: NZ_DS480318_1_105
   KEGG R02849; MetaNetX MNXR107774

25. dATP:D-hexose 6-phosphotransferase, EC 2.7.1.1, 2.7.1.2
   dATP + D-Hexose -> dADP + D-Hexose 6-phosphate  (cytosol)
   Genes: NZ_DS480318_1_105
   KEGG R02850; MetaNetX MNXR107775

26. ATP:D-hexose 6-phosphotransferase, EC 2.7.1.1, 2.7.1.2
   ATP + Sorbitol -> H+ + ADP + Sorbitol 6-phosphate  (cytosol)
   Genes: NZ_DS480318_1_105
   KEGG R02865; MetaNetX MNXR107786

27. ITP:D-hexose 6-phosphotransferase, EC 2.7.1.1, 2.7.1.2
   ITP + Sorbitol -> H+ + IDP + Sorbitol 6-phosphate  (cytosol)
   Genes: NZ_DS480318_1_105
   KEGG R02867; MetaNetX MNXR107788

28. dATP:D-hexose 6-phosphotransferase, EC 2.7.1.1, 2.7.1.2
   dATP + Sorbitol -> H+ + dADP + Sorbitol 6-phosphate  (cytosol)
   Genes: NZ_DS480318_1_105
   KEGG R02868; MetaNetX MNXR107789

29. alpha-D-Hexose 1-phosphate 1,6-phosphomutase, EC 5.4.2.2
   alpha-D-Hexose 1-phosphate <-> alpha-D-Hexose 6-phosphate  (cytosol)
   Genes: NZ_DS480311_1_42
   KEGG R03319; MetaNetX MNXR108091

30. Maltodextrin glucosidase (maltotriose), EC 3.2.1.20
   H2O + Amylotriose -> Maltose + D-Glucose  (cytosol)
   Genes: NZ_DS480322_1_149 or NZ_DS480325_1_152
   MetaNetX MNXR101619

31. maltose glucohydrolase, EC 3.2.1.20
   H2O + Maltose -> 2 D-Glucose  (cytosol)
   Genes: NZ_DS480322_1_149 or NZ_DS480325_1_152
   KEGG R00028; MetaNetX MNXR101350

32. 1,4-alpha-D-Glucan:orthophosphate alpha-D-glucosyltransferase, EC 2.4.1.1
   Phosphate + Starch -> Glucose-1-phosphate + Amylose  (cytosol)
   Genes: NZ_DS480312_1_11 or NZ_DS480321_1_69

33. glycogen phosphorylase, EC 2.4.1.1
   Phosphate + branching glycogen <-> Glucose-1-phosphate + glycogen(n-1)branch  (cytosol)
   Genes: NZ_DS480312_1_11 or NZ_DS480321_1_69

34. alpha-D-glucose 1,6-phosphomutase, EC 5.4.2.2
   Glucose-1-phosphate <-> beta-D-Glucose 6-phosphate  (cytosol)
   Genes: NZ_DS480311_1_42

35. Maltodextrin glucosidase (dextrin), EC 3.2.1.20
   5 H2O + Dextrin -> 6 D-Glucose  (cytosol)
   Genes: NZ_DS480322_1_149 or NZ_DS480325_1_152

36. maltose glucohydrolase, EC 3.2.1.20
   H2O + alpha-Maltose -> 2 ALPHA-D-GLUCOSE  (cytosol)
   Genes: NZ_DS480322_1_149 or NZ_DS480325_1_152

37. ITP:D-glucose 6-phosphotransferase, EC 2.7.1.1, 2.7.1.2
   ITP + ALPHA-D-GLUCOSE -> H+ + IDP + 6-O-phosphonato-alpha-D-glucopyranose  (cytosol)
   Genes: NZ_DS480318_1_105

38. dATP:D-glucose 6-phosphotransferase, EC 2.7.1.1, 2.7.1.2
   dATP + ALPHA-D-GLUCOSE -> H+ + dADP + 6-O-phosphonato-alpha-D-glucopyranose  (cytosol)
   Genes: NZ_DS480318_1_105

39. ATP:alpha-D-glucose 6-phosphotransferase, EC 2.7.1.1, 2.7.1.2
   ATP + ALPHA-D-GLUCOSE -> H+ + ADP + 6-O-phosphonato-alpha-D-glucopyranose  (cytosol)
   Genes: NZ_DS480318_1_105

40. maltose glucohydrolase, EC 3.2.1.20
   H2O + beta-Maltose -> 2 ALPHA-D-GLUCOSE  (cytosol)
   Genes: NZ_DS480322_1_149 or NZ_DS480325_1_152

41. sucrose glucohydrolase, EC 3.2.1.20
   H2O + Sucrose -> beta-D-Glucose + D-Fructose  (cytosol)
   Genes: NZ_DS480322_1_149 or NZ_DS480325_1_152

42. ATP:beta-D-glucose 6-phosphotransferase, EC 2.7.1.1, 2.7.1.2
   beta-D-Glucose + ATP -> H+ + ADP + beta-D-Glucose 6-phosphate  (cytosol)
   Genes: NZ_DS480318_1_105
   KEGG R01600; MetaNetX MNXR107081

43. ITP:D-glucose 6-phosphotransferase, EC 2.7.1.1, 2.7.1.2
   beta-D-Glucose + ITP -> H+ + IDP + beta-D-Glucose 6-phosphate  (cytosol)
   Genes: NZ_DS480318_1_105

44. dATP:D-glucose 6-phosphotransferase, EC 2.7.1.1, 2.7.1.2
   beta-D-Glucose + dATP -> H+ + dADP + beta-D-Glucose 6-phosphate  (cytosol)
   Genes: NZ_DS480318_1_105

45. sucrose glucohydrolase, EC 3.2.1.20
   H2O + Sucrose -> D-Fructose + ALPHA-D-GLUCOSE  (cytosol)
   Genes: NZ_DS480322_1_149 or NZ_DS480325_1_152

46. D-Ribose 1,5-phosphomutase, EC 5.4.2.2
   Ribose 1-phosphate <-> alpha-D-Ribose 5-phosphate  (cytosol)
   Genes: NZ_DS480311_1_42

47. ATP:D-mannose 6-phosphotransferase, EC 2.7.1.1, 2.7.1.2
   ATP + ALPHA-D-MANNOSE -> H+ + ADP + D-mannose-6-phosphate  (cytosol)
   Genes: NZ_DS480318_1_105

48. ATP:D-mannose 6-phosphotransferase, EC 2.7.1.1, 2.7.1.2
   ATP + beta-D-Mannose -> H+ + ADP + D-mannose-6-phosphate  (cytosol)
   Genes: NZ_DS480318_1_105

49. ITP:D-mannose 6-phosphotransferase, EC 2.7.1.1, 2.7.1.2
   ITP + ALPHA-D-MANNOSE -> H+ + IDP + D-mannose-6-phosphate  (cytosol)
   Genes: NZ_DS480318_1_105

50. ITP:D-mannose 6-phosphotransferase, EC 2.7.1.1, 2.7.1.2
   ITP + beta-D-Mannose -> H+ + IDP + D-mannose-6-phosphate  (cytosol)
   Genes: NZ_DS480318_1_105

51. dATP:D-mannose 6-phosphotransferase, EC 2.7.1.1, 2.7.1.2
   dATP + ALPHA-D-MANNOSE -> H+ + dADP + D-mannose-6-phosphate  (cytosol)
   Genes: NZ_DS480318_1_105

52. dATP:D-mannose 6-phosphotransferase, EC 2.7.1.1, 2.7.1.2
   dATP + beta-D-Mannose -> H+ + dADP + D-mannose-6-phosphate  (cytosol)
   Genes: NZ_DS480318_1_105

53. ATP:D-glucosamine 6-phosphotransferase, EC 2.7.1.1, 2.7.1.2
   ATP + beta-D-Glucosamine -> H+ + ADP + D-Glucosamine phosphate  (cytosol)
   Genes: NZ_DS480318_1_105

54. ITP:D-glucosamine 6-phosphotransferase, EC 2.7.1.1, 2.7.1.2
   ITP + beta-D-Glucosamine -> H+ + IDP + D-Glucosamine phosphate  (cytosol)
   Genes: NZ_DS480318_1_105

55. dATP:D-glucosamine 6-phosphotransferase, EC 2.7.1.1, 2.7.1.2
   dATP + beta-D-Glucosamine -> H+ + D-Glucosamine phosphate + dADP  (cytosol)
   Genes: NZ_DS480318_1_105

56. ATP:D-fructose 6-phosphotransferase, EC 2.7.1.1, 2.7.1.2
   ATP + FRUCTOSE -> H+ + ADP + 6-O-phosphonato-beta-D-fructofuranose  (cytosol)
   Genes: NZ_DS480318_1_105

57. R06185, EC 2.4.1.1
   Phosphate + Dextrin -> Glucose-1-phosphate + Amylose  (cytosol)
   Genes: NZ_DS480312_1_11 or NZ_DS480321_1_69

58. maltodextrin glucosidase, EC 3.2.1.20
   3 H2O + Maltodextrin -> 4 D-Glucose  (cytosol)
   Genes: NZ_DS480322_1_149 or NZ_DS480325_1_152

Genes: NZ_DS480322_1_149, NZ_DS480325_1_152, NZ_DS480318_1_105, NZ_DS480312_1_178, NZ_DS480324_1_115, NZ_DS480324_1_92, NZ_DS480311_1_42, NZ_DS480312_1_11, NZ_DS480321_1_69, NZ_DS480325_1_34